Gut microbiome atlas model msp_0271: Vitamin B6 metabolism
Organism: [Eubacterium] sp. CAG:180 (metagenomic species pangenome msp_0271)
5 reactions.
The model file names no subsystems; reactions are grouped by the subsystem or pathway that their identifiers have in BiGG, VMH, KEGG or MetaCyc, so a group may be only a fragment of its pathway.

- ATP + Pyridoxal => ADP + Pyridoxal phosphate in the cytosol. ATP:pyridoxal 5'-phosphotransferase (EC 2.7.1.35), no gene assigned.
- ATP + Pyridoxol => ADP + Pyridoxine phosphate in the cytosol. ATP:pyridoxal 5'-phosphotransferase (EC 2.7.1.35), no gene assigned.
- ATP + PM => ADP + Pyridoxamine phosphate in the cytosol. ATP:pyridoxal 5'-phosphotransferase (EC 2.7.1.35), no gene assigned.
- 2-Oxoglutarate + 4-(Phosphonooxy)-threonine <=> L-Glutamate + 2-Oxo-3-hydroxy-4-phosphobutanoate in the cytosol. O-Phospho-4-hydroxy-L-threonine:2-oxoglutarate aminotransferase (EC 2.6.1.52), no gene assigned.
- H2O + 4-(Phosphonooxy)-threonine => Phosphate + H+ + 4-Hydroxy-L-threonine in the cytosol. O-Phospho-4-hydroxy-L-threonine phospho-lyase (adding water) (EC 4.2.3.1), no gene assigned.